Fructose and mannose metabolism in Helicobacter pylori GAMchJs114i
Subsystem of AGORA2 Helicobacter pylori GAMchJs114i, a genome-scale metabolic model of Helicobacter pylori GAMchJs114i, version 2.01. It holds 10 reactions and 12 genes.
Reactions are grouped by the subsystem they have in other AGORA2 strains.

1. Fructose-2, 6-Bisphosphate 2-Phosphatase, EC 3.1.3.46
   beta-D-fructofuranose 2,6-bisphosphate(4-) + H2O => D-Fructose 6-phosphate + phosphate  (cytoplasm)
   Genes: WP_001972778.1

2. Mannose-6-Phosphate Isomerase, EC 5.3.1.8
   D-Mannose 6-phosphate <=> D-Fructose 6-phosphate  (cytoplasm)
   Genes: HMPREF1432_RS08615

3. Mannose-1-Phosphate Guanylyltransferase (GDP), EC 2.7.7.22
   GDP + H+ + D-Mannose 1-phosphate => GDP-alpha-D-mannose(2-) + phosphate  (cytoplasm)
   Genes: HMPREF1432_RS08615 or HMPREF1432_RS08615

4. GDP-D-Mannose Dehydratase, EC 4.2.1.47
   GDP-alpha-D-mannose(2-) => GDP-4-dehydro-6-deoxy-alpha-D-mannose(2-) + H2O  (cytoplasm)
   Genes: WP_001973869.1 or HMPREF1432_RS08620

5. GDP-L-Fucose Synthase, EC 1.1.1.271
   GDP-4-dehydro-6-deoxy-alpha-D-mannose(2-) + H+ + NADPH => GDP-L-fucose(2-) + NADP+  (cytoplasm)
   Genes: HMPREF1432_RS08625

6. Phosphomannomutase, EC 5.4.2.8
   D-Mannose 1-phosphate <=> D-Mannose 6-phosphate  (cytoplasm)
   Genes: HMPREF1432_RS02775

7. salicylaldehyde:NAD+ oxidoreductase
   H2O + NAD+ + Salicylaldehyde <=> 2 H+ + NADH + Salicylic acid, o-Hydroxybenzoic acid  (cytoplasm)
   Genes: HMPREF1432_RS09470 or WP_001974131.1

8. xylose isomerase, EC 5.3.1.5
   D-glucose <=> D-Fructose  (cytoplasm)
   Genes: HMPREF1432_RS09355 or WP_000957620.1

9. Ketohexokinase, EC 2.7.1.3
   ATP + D-Fructose => ADP + D-Fructose 1-phosphate + H+  (cytoplasm)
   Genes: WP_001973980.1

10. D-Fructose 1-Phosphate D-Glyceraldehyde-3-Phosphate-Lyase, EC 4.1.2.13
   D-Fructose 1-phosphate <=> Dihydroxyacetone phosphate + D-Glyceraldehyde  (cytoplasm)
   Genes: HMPREF1432_RS04180